One subsystem of 2098.12 (emmamglass/ProbioticsAndWomensHealth), a genome-scale metabolic model of Metamycoplasma hominis: 3 reactions and 4 genes.
The model file names no subsystems; reactions are grouped by the subsystem or pathway that their identifiers have in BiGG, VMH, KEGG or MetaCyc, so a group may be only a fragment of its pathway.
The model names genes by KEGG entries, such as kal:KALB_1452. These are probably homologs, not this organism's own genes.

- Co2+ + Sirohydrochlorin <=> Cobalt-precorrin 2 + 2 H+ in the cytosol. Anaerobic Cobalt Chelatase (EC 4.99.1.3), encoded by kal:KALB_1452.
- Cobalt-precorrin 5B + S-Adenosyl-L-methionine <=> Cobalt-precorrin 6 + S-Adenosyl-homocysteine + H+ in the cytosol. S-Adenosyl-L-Methionine:Cobalt-Precorrin-5B (C1)-Methyltransferase (EC 2.1.1.195), encoded by pth:PTH_0951 or fpr:FP2_02770.
- UroporphyrinogenIII + 2 S-Adenosyl-L-methionine <=> Precorrin 2 + 2 S-Adenosyl-homocysteine + H+ in the cytosol. Uroporphyrinogen Methyltransferase (EC 2.1.1.107), encoded by sulf:CAP31_12750.

Subsystem: Porphyrin and chlorophyll metabolism